Transport, Inner Membrane in Escherichia coli str. K-12 substr. MG1655 (part 1 of 3)
Subsystem of iML1515_bdo_production (SystemsBioinformatics/CatProductsAnalysis), a genome-scale metabolic model of Escherichia coli str. K-12 substr. MG1655. It holds 366 reactions and 299 genes.
The model file names no subsystems; reactions are grouped by the subsystem or pathway that their identifiers have in BiGG, VMH, KEGG or MetaCyc, so a group may be only a fragment of its pathway.

reaction | equation | compartment | EC | gene rule | PMID
Sucrose transport via PEP:Pyr  (periplasm) | Phosphoenolpyruvate [cytosol] + Sucrose [periplasm] -> Pyruvate [cytosol] + Sucrose 6-phosphate [cytosol] | several | - | crr [b2417] and ptsH [b2415] and ptsI [b2416] and murP [b2429] | -
Pyruvate reversible transport via proton symport (periplasm) | H+ [periplasm] + Pyruvate [periplasm] <-> H+ [cytosol] + Pyruvate [cytosol] | several | - | - | -
Taurine transport via ABC system (periplasm) | ATP [cytosol] + H2O [cytosol] + Taurine [periplasm] -> ADP [cytosol] + H+ [cytosol] + Phosphate [cytosol] + Taurine [cytosol] | several | 3.6.3.36 | tauA [b0365] and tauC [b0367] and tauB [b0366] | -
Thymidine transport in via proton symport (periplasm) | H+ [periplasm] + Thymidine [periplasm] -> H+ [cytosol] + Thymidine [cytosol] | several | - | nupG [b2964] or nupC [b2393] | -
Thymidine transport in via proton symport (periplasm) | H+ [periplasm] + Thymidine [periplasm] <-> H+ [cytosol] + Thymidine [cytosol] | several | - | xapB [b2406] | -
NMN transport via NMN glycohydrolase (periplasm) | H2O [cytosol] + NMN [periplasm] -> H+ [cytosol] + Nicotinamide [cytosol] + Alpha-D-Ribose 5-phosphate [cytosol] | several | 3.2.2.14 | - | -
2-oxoglutarate reversible transport via symport (periplasm) | 2-Oxoglutarate [periplasm] + H+ [periplasm] <-> 2-Oxoglutarate [cytosol] + H+ [cytosol] | several | - | kgtP [b2587] | -
D-xylose transport in via proton symport (periplasm) | H+ [periplasm] + D-Xylose [periplasm] -> H+ [cytosol] + D-Xylose [cytosol] | several | - | xylE [b4031] | -
Thiamine transport via ABC system (periplasm) | ATP [cytosol] + H2O [cytosol] + Thiamin [periplasm] -> ADP [cytosol] + H+ [cytosol] + Phosphate [cytosol] + Thiamin [cytosol] | several | - | thiQ [b0066] and thiB [b0068] and thiP [b0067] | -
Trehalose transport via PEP:Pyr PTS (periplasm) | Phosphoenolpyruvate [cytosol] + Trehalose [periplasm] -> Pyruvate [cytosol] + Alpha,alpha'-Trehalose 6-phosphate [cytosol] | several | 2.7.1.69 | crr [b2417] and treB [b4240] and ptsI [b2416] and ptsH [b2415] | -
Xanthine reversible transport (periplasm) | Xanthine [periplasm] <-> Xanthine [cytosol] | several | - | - | -
Uridine transport in via proton symport (periplasm) | H+ [periplasm] + Uridine [periplasm] -> H+ [cytosol] + Uridine [cytosol] | several | - | nupG [b2964] or nupC [b2393] | -
Uridine transport in via proton symport (periplasm) | H+ [periplasm] + Uridine [periplasm] <-> H+ [cytosol] + Uridine [cytosol] | several | - | xapB [b2406] | -
Xanthosine transport via proton symport (periplasm) | H+ [periplasm] + Xanthosine [periplasm] <-> H+ [cytosol] + Xanthosine [cytosol] | several | - | xapB [b2406] | -
D-xylose transport via ABC system (periplasm) | ATP [cytosol] + H2O [cytosol] + D-Xylose [periplasm] -> ADP [cytosol] + H+ [cytosol] + Phosphate [cytosol] + D-Xylose [cytosol] | several | - | xylH [b3568] and xylF [b3566] and xylG [b3567] | -
L-xylulose transport in via proton symport (periplasm) | H+ [periplasm] + L-Xylulose [periplasm] -> H+ [cytosol] + L-Xylulose [cytosol] | several | - | yiaM [b3577] and yiaN [b3578] and yiaO [b3579] | -
Cob(1)alamin transport via ABC system (periplasm) | ATP [cytosol] + Cob(I)alamin [periplasm] + H2O [cytosol] -> ADP [cytosol] + Cob(I)alamin [cytosol] + H+ [cytosol] + Phosphate [cytosol] | several | 3.6.3.33 | btuD [b1709] and btuF [b0158] and btuC [b1711] | -
Acetoacetate transport via proton symport  (periplasm) | Acetoacetate [periplasm] + H+ [periplasm] <-> Acetoacetate [cytosol] + H+ [cytosol] | several | - | atoE [b2223] | -
N-Acetyl-D-glucosamine transport via PEP:Pyr PTS  (periplasm) | N-Acetyl-D-glucosamine [periplasm] + Phosphoenolpyruvate [cytosol] -> N-Acetyl-D-glucosamine 6-phosphate [cytosol] + Pyruvate [cytosol] | several | - | (ptsI [b2416] and crr [b2417] and ptsH [b2415] and ptsG [b1101]) or (ptsH [b2415] and ptsI [b2416] and nagE [b0679]) | -
N-acetyl-D-mannosamine transport via PTS  (periplasm) | N-Acetyl-D-mannosamine [periplasm] + Phosphoenolpyruvate [cytosol] -> N-Acetyl-D-mannosamine 6-phosphate [cytosol] + Pyruvate [cytosol] | several | - | ptsH [b2415] and manY [b1818] and ptsI [b2416] and manX [b1817] and manZ [b1819] | -
N-acetylneuraminate proton symport (periplasm) | N-Acetylneuraminate [periplasm] + H+ [periplasm] -> N-Acetylneuraminate [cytosol] + H+ [cytosol] | several | - | nanT [b3224] | -
M-diaminopimelic acid ABC transport (periplasm) | Meso-2,6-Diaminoheptanedioate [periplasm] + ATP [cytosol] + H2O [cytosol] -> Meso-2,6-Diaminoheptanedioate [cytosol] + ADP [cytosol] + H+ [cytosol] + Phosphate [cytosol] | several | - | - | -
Na+/Acetate symport (periplasm) | Acetate [periplasm] + Sodium [periplasm] -> Acetate [cytosol] + Sodium [cytosol] | several | - | actP [b4067] | -
Acetate reversible transport via proton symport (periplasm) | Acetate [periplasm] + H+ [periplasm] <-> Acetate [cytosol] + H+ [cytosol] | several | - | satP [b0010] | -
Adenine transport via proton symport (reversible) (periplasm) | Adenine [periplasm] + H+ [periplasm] <-> Adenine [cytosol] + H+ [cytosol] | several | - | xanP [b3654] or adeP [b3714] or adeQ [b3664] | -
CO2 transporter via diffusion (periplasm) | CO2 [periplasm] <-> CO2 [cytosol] | several | - | none (spontaneous) | -
Dihydroxyacetone transport via facilitated diffusion (periplasm) | Dihydroxyacetone [periplasm] <-> Dihydroxyacetone [cytosol] | several | - | - | -
Adenosine transport in via proton symport (periplasm) | Adenosine [periplasm] + H+ [periplasm] -> Adenosine [cytosol] + H+ [cytosol] | several | - | nupG [b2964] or nupC [b2393] | -
Adenosine transport in via proton symport (periplasm) | Adenosine [periplasm] + H+ [periplasm] <-> Adenosine [cytosol] + H+ [cytosol] | several | - | xapB [b2406] | -
D-allose transport via ABC system (periplasm) | D-Allose [periplasm] + ATP [cytosol] + H2O [cytosol] -> ADP [cytosol] + D-Allose [cytosol] + H+ [cytosol] + Phosphate [cytosol] | several | - | alsA [b4087] and alsB [b4088] and alsC [b4086] | -
Allantoin transport in via proton symport (periplasm) | Allantoin [periplasm] + H+ [periplasm] <-> Allantoin [cytosol] + H+ [cytosol] | several | - | allW [b0511] | -
L-ascorbate transport via PEP:Pyr PTS (periplasm) | L-Ascorbate [periplasm] + Phosphoenolpyruvate [cytosol] -> L-ascorbate-6-phosphate [cytosol] + Pyruvate [cytosol] | several | - | ulaC [b4195] and ulaA [b4193] and ptsH [b2415] and ptsI [b2416] and ulaB [b4194] | -
L-asparagine reversible transport via proton symport (periplasm) | L-Asparagine [periplasm] + H+ [periplasm] <-> L-Asparagine [cytosol] + H+ [cytosol] | several | - | ansP [b1453] | -
L-aspartate transport via ABC system (periplasm) | L-Aspartate [periplasm] + ATP [cytosol] + H2O [cytosol] -> ADP [cytosol] + L-Aspartate [cytosol] + H+ [cytosol] + Phosphate [cytosol] | several | 3.6.3.21 | gltJ [b0654] and gltL [b0652] and gltI [b0655] and gltK [b0653] | -
Succinate:aspartate antiporter (periplasm) | L-Aspartate [periplasm] + Succinate [cytosol] <-> L-Aspartate [cytosol] + Succinate [periplasm] | several | - | dcuA [b4138] or dcuB [b4123] or dcuC [b0621] | -
L-aspartate uptake via facillitated diffusion | L-Aspartate [periplasm] <-> L-Aspartate [cytosol] | several | - | dauA [b1206] | -
Succinate transport via proton symport (2 H) (periplasm) | 2 H+ [periplasm] + Succinate [periplasm] -> 2 H+ [cytosol] + Succinate [cytosol] | several | - | dctA [b3528] or satP [b0010] | -
Succinate:fumarate antiporter (periplasm) | Fumarate [periplasm] + Succinate [cytosol] <-> Fumarate [cytosol] + Succinate [periplasm] | several | - | dcuB [b4123] or dcuC [b0621] or dcuA [b4138] | -
Fumarate transport via diffusion in (periplasm) | Fumarate [periplasm] <-> Fumarate [cytosol] | several | - | dauA [b1206] | -
Tartrate/succinate antiporter (periplasm) | Succinate [cytosol] + L-tartrate [periplasm] <-> Succinate [periplasm] + L-tartrate [cytosol] | several | - | ttdT [b3063] | -
Succintate transport via proton symport (3 H) (periplasm) | 3 H+ [periplasm] + Succinate [periplasm] -> 3 H+ [cytosol] + Succinate [cytosol] | several | - | dcuB [b4123] or dcuA [b4138] | -
Citrate transport via succinate antiport (periplasm) | Citrate [periplasm] + Succinate [cytosol] -> Citrate [cytosol] + Succinate [periplasm] | several | - | citT [b0612] | -
Citrate transport out via proton antiport (periplasm) | Citrate [cytosol] + H+ [periplasm] -> Citrate [periplasm] + H+ [cytosol] | several | - | - | -
Succinate:malate antiporter (periplasm) | L-Malate [periplasm] + Succinate [cytosol] <-> L-Malate [cytosol] + Succinate [periplasm] | several | - | dcuA [b4138] or dcuB [b4123] or dcuC [b0621] | -
L-malate transport out via proton antiport (periplasm) | H+ [periplasm] + L-Malate [cytosol] -> H+ [cytosol] + L-Malate [periplasm] | several | - | - | -
Malate transport via proton symport (2 H) (periplasm) | 2 H+ [periplasm] + L-Malate [periplasm] -> 2 H+ [cytosol] + L-Malate [cytosol] | several | - | dctA [b3528] | -
Malate transport via proton symport (3 H) (periplasm) | 3 H+ [periplasm] + L-Malate [periplasm] -> 3 H+ [cytosol] + L-Malate [cytosol] | several | - | dcuB [b4123] or dcuA [b4138] | -
Succinate:D-tartrate antiporter (periplasm) | Succinate [cytosol] + D-tartrate [periplasm] <-> Succinate [periplasm] + D-tartrate [cytosol] | several | - | dcuB [b4123] | -
Succinate transport via diffusion in (periplasm) | Succinate [periplasm] <-> Succinate [cytosol] | several | - | dauA [b1206] | -
L-aspartate transport in via proton symport (periplasm) | L-Aspartate [periplasm] + H+ [periplasm] -> L-Aspartate [cytosol] + H+ [cytosol] | several | - | gltP [b4077] | -
Guanine transport via diffusion (periplasm) | Guanine [periplasm] <-> Guanine [cytosol] | several | - | ghxQ [b4464] or ghxP [b4064] | -
Aspartate transport via proton symport (2 H) (periplasm) | L-Aspartate [periplasm] + 2 H+ [periplasm] -> L-Aspartate [cytosol] + 2 H+ [cytosol] | several | - | dctA [b3528] | -
Hypoxanthine transport (periplasm) | Hypoxanthine [periplasm] <-> Hypoxanthine [cytosol] | several | - | ghxP [b4064] or ghxQ [b4464] | -
Nicotinic acid uptake (periplasm) | Nicotinate [periplasm] -> Nicotinate [cytosol] | several | - | - | -
L-asparate transport via proton symport (3 H) (periplasm) | L-Aspartate [periplasm] + 3 H+ [periplasm] -> L-Aspartate [cytosol] + 3 H+ [cytosol] | several | - | dcuA [b4138] or dcuB [b4123] | -
Carnitine/butyrobetaine antiporter (periplasm) | L-Carnitine [periplasm] + Gamma-butyrobetaine [cytosol] -> L-Carnitine [cytosol] + Gamma-butyrobetaine [periplasm] | several | - | caiT [b0040] | -
L-carnitine outward transport (H+ antiport) | L-Carnitine [periplasm] + H+ [periplasm] <-> L-Carnitine [cytosol] + H+ [cytosol] | several | - | proP [b4111] | -
Deoxyguanosine transport in via proton symport (periplasm) | Deoxyguanosine [periplasm] + H+ [periplasm] -> Deoxyguanosine [cytosol] + H+ [cytosol] | several | - | nupG [b2964] | -
Deoxyinosine transport in via proton symport (periplasm) | Deoxyinosine [periplasm] + H+ [periplasm] -> Deoxyinosine [cytosol] + H+ [cytosol] | several | - | nupG [b2964] | -
Deoxyuridine transport in via proton symport (periplasm) | Deoxyuridine [periplasm] + H+ [periplasm] -> Deoxyuridine [cytosol] + H+ [cytosol] | several | - | nupC [b2393] or nupG [b2964] | -
D-fructose transport via PEP:Pyr PTS (periplasm) | D-Fructose [periplasm] + Phosphoenolpyruvate [cytosol] -> D-Fructose 1-phosphate [cytosol] + Pyruvate [cytosol] | several | - | ptsH [b2415] and fruA [b2167] and fruB [b2169] and ptsI [b2416] | -
L-fucose transport via proton symport (periplasm) | L-Fucose [periplasm] + H+ [periplasm] <-> L-Fucose [cytosol] + H+ [cytosol] | several | - | fucP [b2801] | -
D-galactarte transport via proton symport, reversible (periplasm) | D-Galactarate [periplasm] + H+ [periplasm] <-> D-Galactarate [cytosol] + H+ [cytosol] | several | - | gudP [b2789] or garP [b3127] | -
D-galactose transport in via proton symport (periplasm) | D-Galactose [periplasm] + H+ [periplasm] -> D-Galactose [cytosol] + H+ [cytosol] | several | - | galP [b2943] | -
Fumarate transport via proton symport (2 H) (periplasm) | Fumarate [periplasm] + 2 H+ [periplasm] -> Fumarate [cytosol] + 2 H+ [cytosol] | several | - | dctA [b3528] | -
Fumarate transport via proton symport (3 H) (periplasm) | Fumarate [periplasm] + 3 H+ [periplasm] -> Fumarate [cytosol] + 3 H+ [cytosol] | several | - | dcuA [b4138] or dcuB [b4123] or dcuC [b0621] | -
Cytosine transport in via proton symport (periplasm) | Cytosine [periplasm] + H+ [periplasm] -> Cytosine [cytosol] + H+ [cytosol] | several | - | codB [b0336] | -
Cyanate transport via proton symport (periplasm) | Cyanate [periplasm] + H+ [periplasm] -> Cyanate [cytosol] + H+ [cytosol] | several | - | cynX [b0341] | -
D-sorbitol transport via PEP:Pyr PTS (periplasm) | Phosphoenolpyruvate [cytosol] + D-Sorbitol [periplasm] -> Pyruvate [cytosol] + D-Sorbitol 6-phosphate [cytosol] | several | - | ptsI [b2416] and srlB [b2704] and srlE [b2703] and srlA [b2702] and ptsH [b2415] | -
Cytidine transport in via proton symport (periplasm) | Cytidine [periplasm] + H+ [periplasm] -> Cytidine [cytosol] + H+ [cytosol] | several | - | nupC [b2393] or nupG [b2964] | -
Cytidine transport in via proton symport (periplasm) | Cytidine [periplasm] + H+ [periplasm] <-> Cytidine [cytosol] + H+ [cytosol] | several | - | xapB [b2406] | -
Deoxyadenosine transport in via proton symport (periplasm) | Deoxyadenosine [periplasm] + H+ [periplasm] -> Deoxyadenosine [cytosol] + H+ [cytosol] | several | - | nupC [b2393] or nupG [b2964] | -
Deoxycytidine transport in via proton symport (periplasm) | Deoxycytidine [periplasm] + H+ [periplasm] -> Deoxycytidine [cytosol] + H+ [cytosol] | several | - | nupC [b2393] or nupG [b2964] | -
Acetaldehyde reversible transport (periplasm) | Acetaldehyde [periplasm] <-> Acetaldehyde [cytosol] | several | - | none (spontaneous) | -
2-dehydro-3-deoxy-D-gluconate transport via proton symport, reversible (periplasm) | 2-Dehydro-3-deoxy-D-gluconate [periplasm] + H+ [periplasm] <-> 2-Dehydro-3-deoxy-D-gluconate [cytosol] + H+ [cytosol] | several | - | kdgT [b3909] | -
Butanesulfonate transport via ABC system (periplasm) | ATP [cytosol] + Butanesulfonate [periplasm] + H2O [cytosol] -> ADP [cytosol] + Butanesulfonate [cytosol] + H+ [cytosol] + Phosphate [cytosol] | several | - | (ssuC [b0934] and ssuB [b0933] and ssuA [b0936]) or (tauB [b0366] and tauA [b0365] and tauC [b0367]) | -
Ethanesulfonate transport via ABC system (periplasm) | ATP [cytosol] + Ethanesulfonate [periplasm] + H2O [cytosol] -> ADP [cytosol] + Ethanesulfonate [cytosol] + H+ [cytosol] + Phosphate [cytosol] | several | - | ssuC [b0934] and ssuB [b0933] and ssuA [b0936] | -
Butyrate transport via proton symport, reversible (periplasm) | Butyrate (n-C4:0) [periplasm] + H+ [periplasm] <-> Butyrate (n-C4:0) [cytosol] + H+ [cytosol] | several | - | atoE [b2223] | -
Enterochelin transport (secretion) | Enterochelin [cytosol] + H+ [periplasm] -> Enterochelin [periplasm] + H+ [cytosol] | several | - | entS [b0591] | -
Putrescine transport in via proton symport | H+ [periplasm] + Putrescine [periplasm] -> H+ [cytosol] + Putrescine [cytosol] | several | - | potE [b0692] or puuP [b1296] or plaP [b2014] | -
Putrescine/ornithine antiporter (periplasm) | Ornithine [cytosol] + Putrescine [periplasm] <-> Ornithine [periplasm] + Putrescine [cytosol] | several | - | potE [b0692] | -
Ornithine transport via ABC system (periplasm) | ATP [cytosol] + H2O [cytosol] + Ornithine [periplasm] -> ADP [cytosol] + H+ [cytosol] + Ornithine [cytosol] + Phosphate [cytosol] | several | 3.6.3.21 | hisM [b2307] and hisQ [b2308] and hisP [b2306] and argT [b2310] | -
Arginine/ornithine antiporter (periplasm) | L-Arginine [periplasm] + Ornithine [cytosol] <-> L-Arginine [cytosol] + Ornithine [periplasm] | several | - | ydgI [b1605] | -
Arginine/agmatine antiport (periplasm) | Agmatine [cytosol] + L-Arginine [periplasm] <-> Agmatine [periplasm] + L-Arginine [cytosol] | several | - | adiC [b4115] | -
L-arginine transport out via proton antiport (cytoplasm to periplasm) | L-Arginine [cytosol] + H+ [periplasm] -> L-Arginine [periplasm] + H+ [cytosol] | several | - | argO [b2923] | -
L-arginine transport via ABC system (periplasm) | L-Arginine [periplasm] + ATP [cytosol] + H2O [cytosol] -> ADP [cytosol] + L-Arginine [cytosol] + H+ [cytosol] + Phosphate [cytosol] | several | 3.6.3.21 | (hisQ [b2308] and hisP [b2306] and argT [b2310] and hisM [b2307]) or (artP [b0864] and artJ [b0860] and artI [b0863] and artQ [b0862] and artM [b0861]) | -
Sulfoacetate transport via ABC system (periplasm) | ATP [cytosol] + H2O [cytosol] + Sulfoacetate [periplasm] -> ADP [cytosol] + H+ [cytosol] + Phosphate [cytosol] + Sulfoacetate [cytosol] | several | - | ssuC [b0934] and ssuB [b0933] and ssuA [b0936] | -
Protoheme transport via ABC system (periplasm) | ATP [cytosol] + H2O [cytosol] + Protoheme [cytosol] -> ADP [cytosol] + H+ [cytosol] + Protoheme [periplasm] + Phosphate [cytosol] | several | 3.6.3.41 | ccmD [b2198] and ccmC [b2199] and ccmE [b2197] and ccmB [b2200] and ccmA [b2201] | -
L-methionine S-oxide transport via ABC system (periplasm) | ATP [cytosol] + H2O [cytosol] + L-Methionine Sulfoxide [periplasm] -> ADP [cytosol] + H+ [cytosol] + L-Methionine Sulfoxide [cytosol] + Phosphate [cytosol] | several | - | - | -
Cronobetaine outward transport (H+ antiport) | Crotonobetaine [periplasm] + H+ [periplasm] <-> Crotonobetaine [cytosol] + H+ [cytosol] | several | - | proP [b4111] | -
Phenylacetaldehyde reversible transport via proton symport (periplasm) | H+ [periplasm] + Phenylacetaldehyde [periplasm] <-> H+ [cytosol] + Phenylacetaldehyde [cytosol] | several | - | - | -
Lipoate transport via proton symport (periplasm) | H+ [periplasm] + Lipoate [periplasm] -> H+ [cytosol] + Lipoate [cytosol] | several | - | - | -
Isethionate transport via ABC system (periplasm) | ATP [cytosol] + H2O [cytosol] + Isethionic acid [periplasm] -> ADP [cytosol] + H+ [cytosol] + Isethionic acid [cytosol] + Phosphate [cytosol] | several | - | (tauA [b0365] and tauB [b0366] and tauC [b0367]) or (ssuB [b0933] and ssuC [b0934] and ssuA [b0936]) | -
Na+/myo-inositol symporter (periplasm) | Myo-Inositol [periplasm] + Sodium [periplasm] -> Myo-Inositol [cytosol] + Sodium [cytosol] | several | - | yidK [b3679] | -
L-methionine R-oxide transport via ABC system (periplasm) | ATP [cytosol] + H2O [cytosol] + L-methionine-R-sulfoxide [periplasm] -> ADP [cytosol] + H+ [cytosol] + L-methionine-R-sulfoxide [cytosol] + Phosphate [cytosol] | several | - | - | -
Methanesulfonate transport via ABC system (periplasm) | ATP [cytosol] + H2O [cytosol] + Methanesulfonate [periplasm] -> ADP [cytosol] + H+ [cytosol] + Methanesulfonate [cytosol] + Phosphate [cytosol] | several | - | ssuB [b0933] and ssuA [b0936] and ssuC [b0934] | -
Formaldehyde transport via diffusion (periplasm) | Formaldehyde [periplasm] <-> Formaldehyde [cytosol] | several | - | none (spontaneous) | -
Shikimate transport in via proton symport (periplasm) | H+ [periplasm] + Shikimate [periplasm] -> H+ [cytosol] + Shikimate [cytosol] | several | - | shiA [b1981] | -
L-lactate reversible transport via proton symport (periplasm) | H+ [periplasm] + L-Lactate [periplasm] <-> H+ [cytosol] + L-Lactate [cytosol] | several | - | lldP [b3603] or glcA [b2975] | -
Maltose transport via ABC system (periplasm) | ATP [cytosol] + H2O [cytosol] + Maltose [periplasm] -> ADP [cytosol] + H+ [cytosol] + Maltose [cytosol] + Phosphate [cytosol] | several | 3.6.3.19 | malF [b4033] and malK [b4035] and malG [b4032] and malE [b4034] | -
Maltohexaose transport via ABC system (periplasm) | ATP [cytosol] + H2O [cytosol] + Maltohexaose [periplasm] -> ADP [cytosol] + H+ [cytosol] + Maltohexaose [cytosol] + Phosphate [cytosol] | several | - | malE [b4034] and malG [b4032] and malF [b4033] and malK [b4035] | -
Maltopentaose transport via ABC system (periplasm) | ATP [cytosol] + H2O [cytosol] + Maltopentaose [periplasm] -> ADP [cytosol] + H+ [cytosol] + Maltopentaose [cytosol] + Phosphate [cytosol] | several | - | malK [b4035] and malG [b4032] and malF [b4033] and malE [b4034] | -
Maltotriose transport via ABC system (periplasm) | ATP [cytosol] + H2O [cytosol] + Maltotriose [periplasm] -> ADP [cytosol] + H+ [cytosol] + Maltotriose [cytosol] + Phosphate [cytosol] | several | 3.6.3 | malE [b4034] and malK [b4035] and malF [b4033] and malG [b4032] | -
Maltotetraose transport via ABC system (periplasm) | ATP [cytosol] + H2O [cytosol] + Maltotetraose [periplasm] -> ADP [cytosol] + H+ [cytosol] + Maltotetraose [cytosol] + Phosphate [cytosol] | several | 3.6.3 | malF [b4033] and malG [b4032] and malE [b4034] and malK [b4035] | -
Mannose-6-phosphate transport via phosphate antiport (periplasm) | D-Mannose 6-phosphate [periplasm] + 2 Phosphate [cytosol] -> D-Mannose 6-phosphate [cytosol] + 2 Phosphate [periplasm] | several | - | uhpT [b3666] | -
Coprogen transport via ABC system (periplasm) | ATP [cytosol] + Coprogen [periplasm] + H2O [cytosol] -> ADP [cytosol] + Coprogen [cytosol] + H+ [cytosol] + Phosphate [cytosol] | several | - | fhuC [b0151] and fhuB [b0153] and fhuD [b0152] | -
2-O-alpha-mannosyl-D-glycerate transport via PEP:Pyr PTS (periplasm) | 2(alpha-D-Mannosyl)-D-glycerate [periplasm] + Phosphoenolpyruvate [cytosol] -> 2(alpha-D-Mannosyl-6-phosphate)-D-glycerate [cytosol] + Pyruvate [cytosol] | several | - | ptsH [b2415] and mngA [b0731] and ptsI [b2416] | -
Cobinamide transport via ABC system (uptake, periplasm) | ATP [cytosol] + Cobinamide [periplasm] + H2O [cytosol] -> ADP [cytosol] + Cobinamide [cytosol] + H+ [cytosol] + Phosphate [cytosol] | several | 3.6.3.33 | btuC [b1711] and btuF [b0158] and btuD [b1709] | -
L-rhamnose transport via proton symport (periplasm) | H+ [periplasm] + L-Rhamnose [periplasm] -> H+ [cytosol] + L-Rhamnose [cytosol] | several | - | rhaT [b3907] | -
Mannitol transport via PEP:Pyr PTS (periplasm) | D-Mannitol [periplasm] + Phosphoenolpyruvate [cytosol] -> D-Mannitol 1-phosphate [cytosol] + Pyruvate [cytosol] | several | - | (ptsH [b2415] and mtlA [b3599] and ptsI [b2416]) or (ptsH [b2415] and cmtB [b2934] and cmtA [b2933] and ptsI [b2416]) or (ptsH [b2415] and srlB [b2704] and srlA [b2702] and srlE [b2703] and ptsI [b2416]) | -
NMN permease (periplasm) | NMN [periplasm] -> NMN [cytosol] | several | - | pnuC [b0751] | -
Pantothenate sodium symporter (periplasm) | Sodium [periplasm] + (R)-Pantothenate [periplasm] -> Sodium [cytosol] + (R)-Pantothenate [cytosol] | several | - | panF [b3258] | -
D-methionine transport via ABC system (periplasm) | ATP [cytosol] + H2O [cytosol] + D-Methionine [periplasm] -> ADP [cytosol] + H+ [cytosol] + D-Methionine [cytosol] + Phosphate [cytosol] | several | - | metI [b0198] and metN [b0199] and metQ [b0197] | -
L-idonate transport via proton symport, reversible (periplasm) | H+ [periplasm] + L-Idonate [periplasm] <-> H+ [cytosol] + L-Idonate [cytosol] | several | 3.6.3 | idnT [b4265] | -
L-proline transport via ABC system (periplasm) | ATP [cytosol] + H2O [cytosol] + L-Proline [periplasm] -> ADP [cytosol] + H+ [cytosol] + Phosphate [cytosol] + L-Proline [cytosol] | several | - | proV [b2677] and proW [b2678] and proX [b2679] | -
L-proline reversible transport via proton symport (periplasm) | H+ [periplasm] + L-Proline [periplasm] <-> H+ [cytosol] + L-Proline [cytosol] | several | - | proP [b4111] or proY [b0402] | -
Na+/Proline-L symporter (periplasm) | Sodium [periplasm] + L-Proline [periplasm] -> Sodium [cytosol] + L-Proline [cytosol] | several | - | putP [b1015] | -
Putrescine transport via ABC system (periplasm) | ATP [cytosol] + H2O [cytosol] + Putrescine [periplasm] -> ADP [cytosol] + H+ [cytosol] + Phosphate [cytosol] + Putrescine [cytosol] | several | 3.6.3.31 | (potF [b0854] and potG [b0855] and potI [b0857] and potH [b0856]) or (ydcS [b1440] and ydcU [b1442] and ydcT [b1441] and ydcV [b1443]) or (potB [b1125] and potA [b1126] and potC [b1124] and potD [b1123]) | -
L-Lyxose transport via proton symport (periplasm) | H+ [periplasm] + L-Lyxose [periplasm] -> H+ [cytosol] + L-Lyxose [cytosol] | several | - | rhaT [b3907] | -
Adenosylcobalamin transport via ABC system (periplasm) | Adenosylcobalamin [periplasm] + ATP [cytosol] + H2O [cytosol] -> Adenosylcobalamin [cytosol] + ADP [cytosol] + H+ [cytosol] + Phosphate [cytosol] | several | - | btuD [b1709] and btuF [b0158] and btuC [b1711] | -
L-carnitine transport via ABC system (periplasm) | ATP [cytosol] + L-Carnitine [periplasm] + H2O [cytosol] -> ADP [cytosol] + L-Carnitine [cytosol] + H+ [cytosol] + Phosphate [cytosol] | several | - | proX [b2679] and proV [b2677] and proW [b2678] | -
Crotonobetaine transport via ABC system (periplasm) | ATP [cytosol] + Crotonobetaine [periplasm] + H2O [cytosol] -> ADP [cytosol] + Crotonobetaine [cytosol] + H+ [cytosol] + Phosphate [cytosol] | several | - | proW [b2678] and proV [b2677] and proX [b2679] | -
D-fructuronate transport via proton symport, reversible (periplasm) | D-Fructuronate [periplasm] + H+ [periplasm] <-> D-Fructuronate [cytosol] + H+ [cytosol] | several | - | gntP [b4321] | -
D-ribose transport via ABC system (periplasm) | ATP [cytosol] + H2O [cytosol] + D-Ribose [periplasm] -> ADP [cytosol] + H+ [cytosol] + Phosphate [cytosol] + D-Ribose [cytosol] | several | 3.6.3.17 | (ytfT [b4230] and ytfQ [b4227] and ytfR [b4485] and yjfF [b4231]) or (rbsC [b3750] and rbsB [b3751] and rbsA [b3749] and rbsD [b3748]) or (alsB [b4088] and alsC [b4086] and alsA [b4087]) | -
D-glycerate transport via proton symport, reversible (periplasm) | (R)-Glycerate [periplasm] + H+ [periplasm] <-> (R)-Glycerate [cytosol] + H+ [cytosol] | several | - | garP [b3127] or gudP [b2789] | -
Glycerol-3-phosphate : phosphate antiporter (periplasm) | Glycerol 3-phosphate [periplasm] + Phosphate [cytosol] -> Glycerol 3-phosphate [cytosol] + Phosphate [periplasm] | several | - | glpT [b2240] | -
S-methylmethionine permease (periplasm) | H+ [periplasm] + S-Methyl-L-methionine [periplasm] -> H+ [cytosol] + S-Methyl-L-methionine [cytosol] | several | - | mmuP [b0260] | -
Glycolate transport via sodium symport (periplasm) | Glycolate [periplasm] + Sodium [periplasm] -> Glycolate [cytosol] + Sodium [cytosol] | several | - | actP [b4067] | -